iJN746 (SophiaSantos/DesignOptimizationMicrobialCommunities): TCA Cycle
Organism: Pseudomonas putida KT2440
17 reactions and 22 genes.

1. fumarase (FUM), EC 4.2.1.2
   Fumarate + H2O <=> L-Malate  (cytoplasm)
   Genes: PP_0897 or PP_0944 or PP_1755

2. malate dehydrogenase (MDH), EC 1.1.1.299, 1.1.1.37
   Nicotinamide adenine dinucleotide + L-Malate <=> H+ + Oxaloacetate + Nicotinamide adenine dinucleotide - reduced  (cytoplasm)
   Genes: PP_0654

3. citrate synthase (CS), EC 2.3.3.1, 2.3.3.16, 2.3.3.3
   Oxaloacetate + H2O + Acetyl-CoA => Citrate + H+ + Coenzyme A  (cytoplasm)
   Genes: PP_4194

4. aconitase (ACONT), EC 4.2.1.3
   Citrate <=> Isocitrate  (cytoplasm)
   Genes: PP_2112 or PP_2339

5. isocitrate dehydrogenase (NADP) (ICDHyr), EC 1.1.1.42
   Isocitrate + Nicotinamide adenine dinucleotide phosphate <=> Nicotinamide adenine dinucleotide phosphate - reduced + 2-Oxoglutarate + CO2  (cytoplasm)
   Genes: PP_4011 or PP_4012

6. oxoglutarate dehydrogenase (lipoamide) (AKGDa), EC 1.2.4.2
   H+ + 2-Oxoglutarate + Lipoamide <=> CO2 + S-Succinyldihydrolipoamide  (cytoplasm)
   Genes: PP_4189

7. oxoglutarate dehydrogenase (dihydrolipoamide S-succinyltransferase) reversible (AKGDbr)
   Coenzyme A + S-Succinyldihydrolipoamide <=> Succinyl-CoA + Dihydrolipoamide  (cytoplasm)
   Genes: PP_4188

8. Pyruvate dehydrogenase (dihydrolipoamide dehydrogenase) reversible (PDHcr), EC 1.8.1, 1.8.1.4
   Nicotinamide adenine dinucleotide + Dihydrolipoamide <=> H+ + Nicotinamide adenine dinucleotide - reduced + Lipoamide  (cytoplasm)
   Genes: PP_4187 or PP_5366

9. succinyl-CoA synthetase (ADP-forming) (SUCOAS), EC 6.2.1.5
   Coenzyme A + ATP + Succinate <=> Succinyl-CoA + Phosphate + ADP  (cytoplasm)
   Genes: PP_4185 and PP_4186

10. Isocitrate lyase (ICL), EC 4.1.3.1
   Isocitrate => Glyoxylate + Succinate  (cytoplasm)
   Genes: PP_4116

11. malate synthase (MALS), EC 2.3.3.9
   H2O + Acetyl-CoA + Glyoxylate => H+ + Coenzyme A + L-Malate  (cytoplasm)
   Genes: PP_0356

12. Malate dehydrogenase (ubiquinone 8 as acceptor) (MDH2)
   L-Malate + Ubiquinone-8 => Oxaloacetate + Ubiquinol-8  (cytoplasm)
   Genes: PP_0751 or PP_1251 or PP_2925

13. aconitase (half-reaction B, Isocitrate hydro-lyase) (ACONTb), EC 4.2.1.3
   cis-Aconitate + H2O <=> Isocitrate  (cytoplasm)
   Genes: PP_2112 or PP_2339

14. aconitase (half-reaction A, Citrate hydro-lyase) (ACONTa), EC 4.2.1.3
   Citrate <=> cis-Aconitate + H2O  (cytoplasm)
   Genes: PP_2112 or PP_2339

15. phosphotransacetylase (PTAr), EC 2.3.1.8
   Phosphate + Acetyl-CoA <=> Coenzyme A + Acetyl phosphate  (cytoplasm)
   Genes: PP_0774

16. pyruvate carboxylase (PC), EC 6.4.1.1
   Pyruvate + ATP + Bicarbonate => H+ + Oxaloacetate + Phosphate + ADP  (cytoplasm)
   Genes: PP_5347

17. acetate kinase (ACKr), EC 2.7.2.1, 2.7.2.15
   Acetate + ATP => ADP + Acetyl phosphate  (cytoplasm)

Genes: PP_0356, PP_4011, PP_4012, PP_4185, PP_4186, PP_4187, PP_5366, PP_4188, PP_2112, PP_2339, PP_4194, PP_0897, PP_0944, PP_1755, PP_0774, PP_0654, PP_5347, PP_4116, PP_0751, PP_1251, PP_2925, PP_4189